L-glutamine degradation I in an organism or community that the file does not name
Subsystem of GCA_001314995.1 (dienerlab/2026_strain_course), a genome-scale metabolic model of an organism or community that the file does not name. It holds 4 reactions and 3 genes.

1. L-Glutamine amidohydrolase, EC 3.5.1.38, 3.5.1.1
   H2O + L-Glutamine => L-Glutamate + NH3  (cytosol)
   Genes: CP012938_1_1389 or CP012938_1_2343
   KEGG R00256; MetaNetX MNXR100030

2. L-Asparagine amidohydrolase, EC 3.5.1.38, 3.5.1.1
   H2O + L-Asparagine => NH3 + L-Aspartate  (cytosol)
   Genes: CP012938_1_1389 or CP012938_1_2343
   KEGG R00485; MetaNetX MNXR96056

3. L-Aspartate ammonia-lyase, EC 4.3.1.1
   L-Aspartate => NH3 + Fumarate  (cytosol)
   Genes: CP012938_1_1389 or CP012938_1_2343 or CP012938_1_2768
   KEGG R00490; MetaNetX MNXR96099

4. D-Glutamine amidohydrolase, EC 3.5.1.38, 3.5.1.1
   H2O + D-Glutamine => NH3 + D-Glutamate  (cytosol)
   Genes: CP012938_1_1389 or CP012938_1_2343
   KEGG R01579; MetaNetX MNXR107063

Genes: CP012938_1_1389, CP012938_1_2343, CP012938_1_2768